Pathway: Carbapenem biosynthesis - Haemophilus influenzae 477
KEGG pathway hiw00332
Organism: Haemophilus influenzae 477 (Prokaryotes > Bacteria > other Gammaproteobacteria > Haemophilus)
Genes are placed on KEGG's reference pathway by orthology. The organism may not use every step.
Class: Metabolism > Biosynthesis of other secondary metabolites

Reactions
  L-Glutamate => L-Glutamyl 5-phosphate. ATP + L-Glutamate <=> ADP + L-Glutamyl 5-phosphate (R00239, EC 2.7.2.11). Catalysed by glutamate 5-kinase: proB (NTHI477_00810).
  L-Glutamyl 5-phosphate => L-Glutamate 5-semialdehyde. L-Glutamate 5-semialdehyde + Orthophosphate + NADP+ <=> L-Glutamyl 5-phosphate + NADPH + H+ (R03313, EC 1.2.1.41). Catalysed by glutamate-5-semialdehyde dehydrogenase: proA (NTHI477_00414).
